One subsystem of KBase model GCF_001941825.1, a genome-scale metabolic model of Massilia putida: 8 reactions and 7 genes.
The model file names no subsystems; reactions are grouped by the subsystem or pathway that their identifiers have in BiGG, VMH, KEGG or MetaCyc, so a group may be only a fragment of its pathway.

1. pyridoxine 5'-phosphate synthase, EC 2.6.99.2
   1-deoxy-D-xylulose5-phosphate + 3-Amino-2-oxopropyl phosphate => 2 H2O + Phosphate + H+ + Pyridoxine phosphate  (cytosol)
   Genes: BVG12_RS10095

2. Pyridoxine 5-phosphate:oxygen oxidoreductase (deaminating), EC 1.4.3.5
   O2 + Pyridoxine phosphate => Pyridoxal phosphate + H2O2  (cytosol)
   Genes: BVG12_RS17005 and BVG12_RS08530

3. D-erythrose 4-phosphate:NAD+ oxidoreductase, EC 1.2.1.72
   H2O + NAD + D-Erythrose4-phosphate => NADH + 2 H+ + 4-Phosphoerythronate  (cytosol)
   Genes: BVG12_RS25825

4. Pyridoxamine-5'-phosphate:oxygen oxidoreductase (deaminating), EC 1.4.3.5
   H2O + O2 + Pyridoxamine phosphate => NH3 + Pyridoxal phosphate + H2O2  (cytosol)
   Genes: BVG12_RS17005 and BVG12_RS08530

5. NAD-dependent threonine 4-phosphate dehydrogenase, EC 1.1.1.262
   NAD + 4-(Phosphonooxy)-threonine <=> NADH + H+ + 2-Amino-3-oxo-4-phosphonooxybutyrate  (cytosol)
   Genes: BVG12_RS17640

6. O-Phospho-4-hydroxy-L-threonine phospho-lyase (adding water), EC 4.2.3.1
   H2O + 4-(Phosphonooxy)-threonine => Phosphate + 4-Hydroxy-L-threonine  (cytosol)
   Genes: BVG12_RS03335

7. O-Phospho-4-hydroxy-L-threonine:2-oxoglutarate aminotransferase, EC 2.6.1.52
   2-Oxoglutarate + 4-(Phosphonooxy)-threonine <=> L-Glutamate + 2-Oxo-3-hydroxy-4-phosphobutanoate  (cytosol)
   Genes: BVG12_RS27875

8. Pyridoxal 5-phosphate synthase
   L-Glutamine + Glyceraldehyde3-phosphate + D-Ribulose5-phosphate => 3 H2O + Phosphate + Pyridoxal phosphate + L-Glutamate + H+  (cytosol)

Genes: BVG12_RS10095, BVG12_RS25825, BVG12_RS17005, BVG12_RS08530, BVG12_RS17640, BVG12_RS03335, BVG12_RS27875

Subsystem: Vitamin B6 metabolism